Pathway: Taurine and hypotaurine metabolism - Paenibacillus sp. lzh-N1
KEGG pathway plzh00430
Organism: Paenibacillus sp. lzh-N1 (Prokaryotes > Bacteria > Bacilli > Paenibacillus)
Derived from the reference map by orthology, which does not show that the pathway is active here.
Only part of this genome's gene assignments is listed here.
Class: Metabolism > Metabolism of other amino acids

## Reactions
- L-Alanine <=> Pyruvate. L-Alanine + NAD+ + H2O <=> Pyruvate + Ammonia + NADH + H+ (R00396, EC 1.4.1.1). Catalysed by alanine dehydrogenase: ald (C0638_02555).
